One subsystem of F3R08 (sirno/niche_expansion_data), a genome-scale metabolic model of an organism or community that the file does not name: 119 reactions and 47 genes.
The model file names no subsystems; reactions are grouped by the subsystem or pathway that their identifiers have in BiGG, VMH, KEGG or MetaCyc, so a group may be only a fragment of its pathway.

1. 3-oxoacyl-[acyl-carrier-protein] reductase (n-C4:0), EC 1.1.1.100
   Acetoacetyl-ACP + H+ + NADPH <-> (3R)-3-Hydroxyacyl-[acyl-carrier protein] + NADP+  (cytosol)
   Genes: SEED_fig_6666666_304738_peg_163 or SEED_fig_6666666_304738_peg_178 or SEED_fig_6666666_304738_peg_2640 or SEED_fig_6666666_304738_peg_3376

2. 3-hydroxyacyl-[acyl-carrier-protein] dehydratase (n-C4:0), EC 4.2.1.58
   (3R)-3-Hydroxyacyl-[acyl-carrier protein] -> But-2-enoyl-[acyl-carrier protein] + H2O  (cytosol)
   Genes: SEED_fig_6666666_304738_peg_1977 or SEED_fig_6666666_304738_peg_2908

3. Enoyl-[acyl-carrier-protein] reductase (NADH) (n-C4:0), EC 2.3.1.-
   But-2-enoyl-[acyl-carrier protein] + H+ + NADH -> Butyryl-ACP (n-C4:0ACP) + NAD+  (cytosol)
   Genes: SEED_fig_6666666_304738_peg_1407 or SEED_fig_6666666_304738_peg_524

4. 3-oxoacyl-[acyl-carrier-protein] synthase (n-C6:0), EC 2.3.1.86
   Butyryl-ACP (n-C4:0ACP) + H+ + Malonyl-[acyl-carrier protein] -> 3-Oxohexanoyl-[acyl-carrier protein] + Acyl carrier protein + CO2  (cytosol)
   Genes: SEED_fig_6666666_304738_peg_165 or SEED_fig_6666666_304738_peg_1976 or SEED_fig_6666666_304738_peg_2507 or SEED_fig_6666666_304738_peg_475

5. 3-oxoacyl-[acyl-carrier-protein] reductase (n-C6:0), EC 2.3.1.86
   3-Oxohexanoyl-[acyl-carrier protein] + H+ + NADPH <-> (R)-3-Hydroxyhexanoyl-[acyl-carrier protein] + NADP+  (cytosol)
   Genes: SEED_fig_6666666_304738_peg_163 or SEED_fig_6666666_304738_peg_178 or SEED_fig_6666666_304738_peg_2640 or SEED_fig_6666666_304738_peg_3376

6. 3-hydroxyacyl-[acyl-carrier-protein] dehydratase (n-C6:0), EC 4.2.1.59
   (R)-3-Hydroxyhexanoyl-[acyl-carrier protein] -> H2O + Trans-Hex-2-enoyl-[acyl-carrier protein]  (cytosol)
   Genes: SEED_fig_6666666_304738_peg_1977 or SEED_fig_6666666_304738_peg_2908

7. Enoyl-[acyl-carrier-protein] reductase (NADH) (n-C6:0), EC 2.3.1.-
   H+ + NADH + Trans-Hex-2-enoyl-[acyl-carrier protein] -> Hexanoyl-ACP (n-C6:0ACP) + NAD+  (cytosol)
   Genes: SEED_fig_6666666_304738_peg_1407 or SEED_fig_6666666_304738_peg_524

8. 3-oxoacyl-[acyl-carrier-protein] synthase (n-C8:0), EC 2.3.1.86
   H+ + Hexanoyl-ACP (n-C6:0ACP) + Malonyl-[acyl-carrier protein] -> 3-Oxooctanoyl-[acyl-carrier protein] + Acyl carrier protein + CO2  (cytosol)
   Genes: SEED_fig_6666666_304738_peg_165 or SEED_fig_6666666_304738_peg_1976 or SEED_fig_6666666_304738_peg_2507 or SEED_fig_6666666_304738_peg_475

9. 3-oxoacyl-[acyl-carrier-protein] reductase (n-C8:0), EC 2.3.1.86
   3-Oxooctanoyl-[acyl-carrier protein] + H+ + NADPH <-> (R)-3-Hydroxyoctanoyl-[acyl-carrier protein] + NADP+  (cytosol)
   Genes: SEED_fig_6666666_304738_peg_163 or SEED_fig_6666666_304738_peg_178 or SEED_fig_6666666_304738_peg_2640 or SEED_fig_6666666_304738_peg_3376

10. 3-hydroxyacyl-[acyl-carrier-protein] dehydratase (n-C8:0), EC 4.2.1.59
   (R)-3-Hydroxyoctanoyl-[acyl-carrier protein] -> H2O + Trans-Oct-2-enoyl-[acyl-carrier protein]  (cytosol)
   Genes: SEED_fig_6666666_304738_peg_1977 or SEED_fig_6666666_304738_peg_2908

11. Enoyl-[acyl-carrier-protein] reductase (NADH) (n-C8:0), EC 2.3.1.-
   H+ + NADH + Trans-Oct-2-enoyl-[acyl-carrier protein] -> NAD+ + Octanoyl-ACP (n-C8:0ACP)  (cytosol)
   Genes: SEED_fig_6666666_304738_peg_1407 or SEED_fig_6666666_304738_peg_524

12. 3-oxoacyl-[acyl-carrier-protein] synthase (n-C10:0), EC 2.3.1.86
   H+ + Malonyl-[acyl-carrier protein] + Octanoyl-ACP (n-C8:0ACP) -> 3-Oxodecanoyl-[acyl-carrier protein] + Acyl carrier protein + CO2  (cytosol)
   Genes: SEED_fig_6666666_304738_peg_165 or SEED_fig_6666666_304738_peg_1976 or SEED_fig_6666666_304738_peg_2507 or SEED_fig_6666666_304738_peg_475

13. 3-oxoacyl-[acyl-carrier-protein] reductase (n-C10:0), EC 2.3.1.86
   3-Oxodecanoyl-[acyl-carrier protein] + H+ + NADPH <-> (R)-3-Hydroxydecanoyl-[acyl-carrier protein] + NADP+  (cytosol)
   Genes: SEED_fig_6666666_304738_peg_163 or SEED_fig_6666666_304738_peg_178 or SEED_fig_6666666_304738_peg_2640 or SEED_fig_6666666_304738_peg_3376

14. 3-hydroxyacyl-[acyl-carrier-protein] dehydratase (n-C10:0), EC 4.2.1.59
   (R)-3-Hydroxydecanoyl-[acyl-carrier protein] -> H2O + Trans-Dec-2-enoyl-[acyl-carrier protein]  (cytosol)
   Genes: SEED_fig_6666666_304738_peg_1977 or SEED_fig_6666666_304738_peg_2908

15. Enoyl-[acyl-carrier-protein] reductase (NADH) (n-C10:0), EC 2.3.1.-
   H+ + NADH + Trans-Dec-2-enoyl-[acyl-carrier protein] -> Decanoyl-ACP (n-C10:0ACP) + NAD+  (cytosol)
   Genes: SEED_fig_6666666_304738_peg_1407 or SEED_fig_6666666_304738_peg_524

16. 3-oxoacyl-[acyl-carrier-protein] synthase (n-C12:0), EC 2.3.1.86
   Decanoyl-ACP (n-C10:0ACP) + H+ + Malonyl-[acyl-carrier protein] -> 3-Oxododecanoyl-[acyl-carrier protein] + Acyl carrier protein + CO2  (cytosol)
   Genes: SEED_fig_6666666_304738_peg_165 or SEED_fig_6666666_304738_peg_1976 or SEED_fig_6666666_304738_peg_2507 or SEED_fig_6666666_304738_peg_475

17. 3-oxoacyl-[acyl-carrier-protein] reductase (n-C12:0), EC 2.3.1.86
   3-Oxododecanoyl-[acyl-carrier protein] + H+ + NADPH <-> (R)-3-Hydroxydodecanoyl-[acyl-carrier protein] + NADP+  (cytosol)
   Genes: SEED_fig_6666666_304738_peg_163 or SEED_fig_6666666_304738_peg_178 or SEED_fig_6666666_304738_peg_2640 or SEED_fig_6666666_304738_peg_3376

18. 3-hydroxyacyl-[acyl-carrier-protein] dehydratase (n-C12:0), EC 4.2.1.59
   (R)-3-Hydroxydodecanoyl-[acyl-carrier protein] -> H2O + Trans-Dodec-2-enoyl-[acyl-carrier protein]  (cytosol)
   Genes: SEED_fig_6666666_304738_peg_1977 or SEED_fig_6666666_304738_peg_2908

19. Enoyl-[acyl-carrier-protein] reductase (NADH) (n-C12:0), EC 2.3.1.-
   H+ + NADH + Trans-Dodec-2-enoyl-[acyl-carrier protein] -> Dodecanoyl-ACP (n-C12:0ACP) + NAD+  (cytosol)
   Genes: SEED_fig_6666666_304738_peg_1407 or SEED_fig_6666666_304738_peg_524

20. 3-oxoacyl-[acyl-carrier-protein] synthase (n-C14:0), EC 2.3.1.86
   Dodecanoyl-ACP (n-C12:0ACP) + H+ + Malonyl-[acyl-carrier protein] -> 3-Oxotetradecanoyl-[acyl-carrier protein] + Acyl carrier protein + CO2  (cytosol)
   Genes: SEED_fig_6666666_304738_peg_165 or SEED_fig_6666666_304738_peg_1976 or SEED_fig_6666666_304738_peg_2507 or SEED_fig_6666666_304738_peg_475

21. 3-oxoacyl-[acyl-carrier-protein] reductase (n-C14:0), EC 2.3.1.86
   3-Oxotetradecanoyl-[acyl-carrier protein] + H+ + NADPH <-> (R)-3-Hydroxytetradecanoyl-[acyl-carrier protein] + NADP+  (cytosol)
   Genes: SEED_fig_6666666_304738_peg_163 or SEED_fig_6666666_304738_peg_178 or SEED_fig_6666666_304738_peg_2640 or SEED_fig_6666666_304738_peg_3376

22. 3-hydroxyacyl-[acyl-carrier-protein] dehydratase (n-C14:0), EC 4.2.1.59
   (R)-3-Hydroxytetradecanoyl-[acyl-carrier protein] -> H2O + Trans-Tetradec-2-enoyl-[acyl-carrier protein]  (cytosol)
   Genes: SEED_fig_6666666_304738_peg_1977 or SEED_fig_6666666_304738_peg_2908

23. Enoyl-[acyl-carrier-protein] reductase (NADH) (n-C14:0), EC 2.3.1.-
   H+ + NADH + Trans-Tetradec-2-enoyl-[acyl-carrier protein] -> Myristoyl-ACP (n-C14:0ACP) + NAD+  (cytosol)
   Genes: SEED_fig_6666666_304738_peg_1407 or SEED_fig_6666666_304738_peg_524

24. 3-oxoacyl-[acyl-carrier-protein] synthase (n-C16:0), EC 2.3.1.86
   H+ + Malonyl-[acyl-carrier protein] + Myristoyl-ACP (n-C14:0ACP) -> 3-Oxohexadecanoyl-[acyl-carrier protein] + Acyl carrier protein + CO2  (cytosol)
   Genes: SEED_fig_6666666_304738_peg_165 or SEED_fig_6666666_304738_peg_1976 or SEED_fig_6666666_304738_peg_2507 or SEED_fig_6666666_304738_peg_475

25. 3-oxoacyl-[acyl-carrier-protein] reductase (n-C16:0), EC 2.3.1.86
   3-Oxohexadecanoyl-[acyl-carrier protein] + H+ + NADPH <-> R-3-hydroxypalmitoyl-[acyl-carrier protein] + NADP+  (cytosol)
   Genes: SEED_fig_6666666_304738_peg_163 or SEED_fig_6666666_304738_peg_178 or SEED_fig_6666666_304738_peg_2640 or SEED_fig_6666666_304738_peg_3376

26. 3-hydroxyacyl-[acyl-carrier-protein] dehydratase (n-C16:0), EC 4.2.1.59
   R-3-hydroxypalmitoyl-[acyl-carrier protein] -> H2O + Trans-Hexadec-2-enoyl-[acyl-carrier protein]  (cytosol)
   Genes: SEED_fig_6666666_304738_peg_1977 or SEED_fig_6666666_304738_peg_2908

27. Enoyl-[acyl-carrier-protein] reductase (NADH) (n-C16:0), EC 1.3.1.9
   H+ + NADH + Trans-Hexadec-2-enoyl-[acyl-carrier protein] -> NAD+ + Palmitoyl-ACP (n-C16:0ACP)  (cytosol)
   Genes: SEED_fig_6666666_304738_peg_1407 or SEED_fig_6666666_304738_peg_524

28. 3-oxoacyl-[acyl-carrier-protein] synthase (n-C18:0), EC 2.3.1.41
   H+ + Malonyl-[acyl-carrier protein] + Palmitoyl-ACP (n-C16:0ACP) -> 3-Oxooctadecanoyl-[acyl-carrier protein] + Acyl carrier protein + CO2  (cytosol)
   Genes: SEED_fig_6666666_304738_peg_165 or SEED_fig_6666666_304738_peg_1976 or SEED_fig_6666666_304738_peg_2507 or SEED_fig_6666666_304738_peg_475

29. 3-oxoacyl-[acyl-carrier-protein] reductase (n-C18:0), EC 1.1.1.100
   3-Oxooctadecanoyl-[acyl-carrier protein] + H+ + NADPH <-> (R)-3-Hydroxyoctadecanoyl-[acyl-carrier protein] + NADP+  (cytosol)
   Genes: SEED_fig_6666666_304738_peg_163 or SEED_fig_6666666_304738_peg_178 or SEED_fig_6666666_304738_peg_2640 or SEED_fig_6666666_304738_peg_3376

30. 3-hydroxyacyl-[acyl-carrier-protein] dehydratase (n-C18:0), EC 4.2.1.61
   (R)-3-Hydroxyoctadecanoyl-[acyl-carrier protein] -> H2O + Trans-octadec-2-enoyl-[acyl-carrier protein]  (cytosol)
   Genes: SEED_fig_6666666_304738_peg_1977 or SEED_fig_6666666_304738_peg_2908

31. Enoyl-[acyl-carrier-protein] reductase (NADH) (n-C18:0), EC 1.3.1.9
   H+ + NADH + Trans-octadec-2-enoyl-[acyl-carrier protein] -> NAD+ + Octadecanoyl-ACP (n-C18:0ACP)  (cytosol)
   Genes: SEED_fig_6666666_304738_peg_1407 or SEED_fig_6666666_304738_peg_524

32. Enoyl-[acyl-carrier-protein] reductase (NADPH) (n-C18:0), EC 1.3.1.10
   H+ + NADPH + Trans-octadec-2-enoyl-[acyl-carrier protein] -> NADP+ + Octadecanoyl-ACP (n-C18:0ACP)  (cytosol)
   Genes: SEED_fig_6666666_304738_peg_524

33. Acyl-[acyl-carrier-protein] synthetase (n-C14:0), EC 6.2.1.20
   Acyl carrier protein + ATP + Tetradecanoate (n-C14:0) -> AMP + Myristoyl-ACP (n-C14:0ACP) + Diphosphate  (cytosol)
   Genes: SEED_fig_6666666_304738_peg_1337 or SEED_fig_6666666_304738_peg_164 or SEED_fig_6666666_304738_peg_3329

34. Fatty-acyl-ACP hydrolase, EC 3.1.2.14
   H2O + Myristoyl-ACP (n-C14:0ACP) -> Acyl carrier protein + H+ + Tetradecanoate (n-C14:0)  (cytosol)
   Genes: SEED_fig_6666666_304738_peg_2821 or SEED_fig_6666666_304738_peg_623

35. Acyl-[acyl-carrier-protein] synthetase  (n-C14:1), EC 6.2.1.20
   Acyl carrier protein + ATP + Tetradecenoate (n-C14:1) -> AMP + Diphosphate + Cis-tetradec-7-enoyl-[acyl-carrier protein] (n-C14:1)  (cytosol)
   Genes: SEED_fig_6666666_304738_peg_1337 or SEED_fig_6666666_304738_peg_164 or SEED_fig_6666666_304738_peg_3329

36. 3-oxoacyl-[acyl-carrier-protein] synthase (n-C16:1), EC 2.3.1.41
   H+ + Malonyl-[acyl-carrier protein] + Cis-tetradec-7-enoyl-[acyl-carrier protein] (n-C14:1) -> 3-oxo-cis-palm-9-eoyl-[acyl-carrier protein] + Acyl carrier protein + CO2  (cytosol)
   Genes: SEED_fig_6666666_304738_peg_1976 or SEED_fig_6666666_304738_peg_2507 or SEED_fig_6666666_304738_peg_475

37. 3-oxoacyl-[acyl-carrier-protein] reductase (n-C16:1), EC 1.1.1.100
   3-oxo-cis-palm-9-eoyl-[acyl-carrier protein] + H+ + NADPH -> (R)-3-hydroxy-cis-palm-9-eoyl-[acyl-carrier protein] + NADP+  (cytosol)
   Genes: SEED_fig_6666666_304738_peg_163 or SEED_fig_6666666_304738_peg_178 or SEED_fig_6666666_304738_peg_2640 or SEED_fig_6666666_304738_peg_3376

38. 3-hydroxyacyl-[acyl-carrier-protein] dehydratase (n-C16:1), EC 4.2.1.61
   (R)-3-hydroxy-cis-palm-9-eoyl-[acyl-carrier protein] -> H2O + Trans-3-cis-9-palmitoleoyl-[acyl-carrier protein]  (cytosol)
   Genes: SEED_fig_6666666_304738_peg_1977 or SEED_fig_6666666_304738_peg_2908

39. Enoyl-[acyl-carrier-protein] reductase (NADH) (n-C16:1), EC 1.3.1.9
   H+ + NADH + Trans-3-cis-9-palmitoleoyl-[acyl-carrier protein] -> Cis-hexadec-9-enoyl-[acyl-carrier protein] (n-C16:1) + NAD+  (cytosol)
   Genes: SEED_fig_6666666_304738_peg_1407 or SEED_fig_6666666_304738_peg_524

40. 3-oxoacyl-[acyl-carrier-protein] synthase (n-C18:1), EC 2.3.1.179
   H+ + Cis-hexadec-9-enoyl-[acyl-carrier protein] (n-C16:1) + Malonyl-[acyl-carrier protein] -> 3-oxo-cis-vacc-11-enoyl-[acyl-carrier protein] + Acyl carrier protein + CO2  (cytosol)
   Genes: SEED_fig_6666666_304738_peg_165 or SEED_fig_6666666_304738_peg_2507 or SEED_fig_6666666_304738_peg_475

41. 3-oxoacyl-[acyl-carrier-protein] reductase (n-C18:1), EC 1.1.1.100
   3-oxo-cis-vacc-11-enoyl-[acyl-carrier protein] + H+ + NADPH -> (R)-3-hydroxy-cis-vacc-11-enoyl-[acyl-carrier protein] + NADP+  (cytosol)
   Genes: SEED_fig_6666666_304738_peg_163 or SEED_fig_6666666_304738_peg_178 or SEED_fig_6666666_304738_peg_2640 or SEED_fig_6666666_304738_peg_3376

42. 3-hydroxyacyl-[acyl-carrier-protein] dehydratase (n-C18:1), EC 4.2.1.61
   (R)-3-hydroxy-cis-vacc-11-enoyl-[acyl-carrier protein] -> H2O + Trans-3-cis-11-vacceoyl-[acyl-carrier protein]  (cytosol)
   Genes: SEED_fig_6666666_304738_peg_1977 or SEED_fig_6666666_304738_peg_2908

43. Enoyl-[acyl-carrier-protein] reductase (NADH) (n-C18:1), EC 1.3.1.9
   H+ + NADH + Trans-3-cis-11-vacceoyl-[acyl-carrier protein] -> NAD+ + Cis-octadec-11-enoyl-[acyl-carrier protein] (n-C18:1)  (cytosol)
   Genes: SEED_fig_6666666_304738_peg_1407 or SEED_fig_6666666_304738_peg_524

44. Enoyl-[acyl-carrier-protein] reductase (NADPH) (n-C18:1), EC 1.3.1.10
   H+ + NADPH + Trans-3-cis-11-vacceoyl-[acyl-carrier protein] -> NADP+ + Cis-octadec-11-enoyl-[acyl-carrier protein] (n-C18:1)  (cytosol)
   Genes: SEED_fig_6666666_304738_peg_524

45. Acyl-[acyl-carrier-protein] synthetase  (n-C16:0), EC 6.2.1.20
   Acyl carrier protein + ATP + Hexadecanoate (n-C16:0) -> AMP + Palmitoyl-ACP (n-C16:0ACP) + Diphosphate  (cytosol)
   Genes: SEED_fig_6666666_304738_peg_1337 or SEED_fig_6666666_304738_peg_164 or SEED_fig_6666666_304738_peg_3329

46. Fatty-acyl-ACP hydrolase, EC 3.1.2.14
   H2O + Palmitoyl-ACP (n-C16:0ACP) -> Acyl carrier protein + H+ + Hexadecanoate (n-C16:0)  (cytosol)
   Genes: SEED_fig_6666666_304738_peg_2821 or SEED_fig_6666666_304738_peg_623

47. Acyl-[acyl-carrier-protein] synthetase  (n-C16:1)
   Acyl carrier protein + ATP + Hexadecenoate (n-C16:1) -> AMP + Cis-hexadec-9-enoyl-[acyl-carrier protein] (n-C16:1) + Diphosphate  (cytosol)
   Genes: SEED_fig_6666666_304738_peg_1337 or SEED_fig_6666666_304738_peg_164 or SEED_fig_6666666_304738_peg_3329

48. Fatty-acyl-ACP hydrolase, EC 3.1.2.14
   H2O + Cis-hexadec-9-enoyl-[acyl-carrier protein] (n-C16:1) -> Acyl carrier protein + H+ + Hexadecenoate (n-C16:1)  (cytosol)
   Genes: SEED_fig_6666666_304738_peg_2821 or SEED_fig_6666666_304738_peg_623

49. Acyl-[acyl-carrier-protein] synthetase  (n-C18:1)
   Acyl carrier protein + ATP + Octadecenoate (n-C18:1) -> AMP + Cis-octadec-11-enoyl-[acyl-carrier protein] (n-C18:1) + Diphosphate  (cytosol)
   Genes: SEED_fig_6666666_304738_peg_1337 or SEED_fig_6666666_304738_peg_164 or SEED_fig_6666666_304738_peg_3329

50. Acyl-[acyl-carrier-protein] synthetase  (n-C18:0), EC 6.2.1.20
   Acyl carrier protein + ATP + Octadecanoate (n-C18:0) -> AMP + Octadecanoyl-ACP (n-C18:0ACP) + Diphosphate  (cytosol)
   Genes: SEED_fig_6666666_304738_peg_1337 or SEED_fig_6666666_304738_peg_164 or SEED_fig_6666666_304738_peg_3329

51. Acyl-[acyl-carrier-protein] synthetase  (n-C12:0), EC 6.2.1.
   Acyl carrier protein + ATP + Dodecanoate (n-C12:0) -> AMP + Dodecanoyl-ACP (n-C12:0ACP) + Diphosphate  (cytosol)
   Genes: SEED_fig_6666666_304738_peg_1337 or SEED_fig_6666666_304738_peg_164 or SEED_fig_6666666_304738_peg_3329

52. Fatty-acyl-ACP hydrolase, EC 3.1.2.21
   Dodecanoyl-ACP (n-C12:0ACP) + H2O -> Acyl carrier protein + Dodecanoate (n-C12:0) + H+  (cytosol)
   Genes: SEED_fig_6666666_304738_peg_2821 or SEED_fig_6666666_304738_peg_623

53. Acyl-[acyl-carrier-protein] synthetase  (n-C10:0), EC 6.2.1.20
   Acyl carrier protein + ATP + Decanoate (n-C10:0) -> AMP + Decanoyl-ACP (n-C10:0ACP) + Diphosphate  (cytosol)
   Genes: SEED_fig_6666666_304738_peg_1337 or SEED_fig_6666666_304738_peg_164 or SEED_fig_6666666_304738_peg_3329

54. Fatty-acyl-ACP hydrolase, EC 3.1.2.21
   Decanoyl-ACP (n-C10:0ACP) + H2O -> Acyl carrier protein + Decanoate (n-C10:0) + H+  (cytosol)
   Genes: SEED_fig_6666666_304738_peg_623

55. Acyl-[acyl-carrier-protein] synthetase  (n-C8:0), EC 6.2.1.
   Acyl carrier protein + ATP + Octanoate (n-C8:0) -> AMP + Octanoyl-ACP (n-C8:0ACP) + Diphosphate  (cytosol)
   Genes: SEED_fig_6666666_304738_peg_1337 or SEED_fig_6666666_304738_peg_164 or SEED_fig_6666666_304738_peg_3329

56. Fatty-acyl-ACP hydrolase, EC 3.1.2.21
   H2O + Octanoyl-ACP (n-C8:0ACP) -> Acyl carrier protein + H+ + Octanoate (n-C8:0)  (cytosol)
   Genes: SEED_fig_6666666_304738_peg_623

57. Enoyl-[acyl-carrier-protein] reductase (NADPH) (n-C16:1), EC 1.3.1.10
   H+ + NADPH + Trans-3-cis-9-palmitoleoyl-[acyl-carrier protein] -> Cis-hexadec-9-enoyl-[acyl-carrier protein] (n-C16:1) + NADP+  (cytosol)
   Genes: SEED_fig_6666666_304738_peg_524

58. Fatty-acyl-ACP hydrolase, EC 3.1.2.14
   H2O + Cis-tetradec-7-enoyl-[acyl-carrier protein] (n-C14:1) -> Acyl carrier protein + H+ + Tetradecenoate (n-C14:1)  (cytosol)
   Genes: SEED_fig_6666666_304738_peg_2821 or SEED_fig_6666666_304738_peg_623

59. Enoyl-[acyl-carrier-protein] reductase (NADPH) (n-C16:0), EC 1.3.1.10
   H+ + NADPH + Trans-Hexadec-2-enoyl-[acyl-carrier protein] -> NADP+ + Palmitoyl-ACP (n-C16:0ACP)  (cytosol)
   Genes: SEED_fig_6666666_304738_peg_524

60. Enoyl-[acyl-carrier-protein] reductase (NADPH) (n-C14:0), EC 2.3.1.86
   H+ + NADPH + Trans-Tetradec-2-enoyl-[acyl-carrier protein] -> Myristoyl-ACP (n-C14:0ACP) + NADP+  (cytosol)
   Genes: SEED_fig_6666666_304738_peg_524

61. Enoyl-[acyl-carrier-protein] reductase (NADPH) (n-C12:0), EC 2.3.1.86
   H+ + NADPH + Trans-Dodec-2-enoyl-[acyl-carrier protein] -> Dodecanoyl-ACP (n-C12:0ACP) + NADP+  (cytosol)
   Genes: SEED_fig_6666666_304738_peg_524

62. Enoyl-[acyl-carrier-protein] reductase (NADPH) (n-C10:0), EC 2.3.1.86
   H+ + NADPH + Trans-Dec-2-enoyl-[acyl-carrier protein] -> Decanoyl-ACP (n-C10:0ACP) + NADP+  (cytosol)
   Genes: SEED_fig_6666666_304738_peg_524

63. Trans-2-decenoyl-ACP isomerase
   Trans-Dec-2-enoyl-[acyl-carrier protein] <-> Cis-dec-3-enoyl-[acyl-carrier protein] (n-C10:1)  (cytosol)
   Genes: SEED_fig_6666666_304738_peg_1977

64. 3-oxoacyl-[acyl-carrier-protein] synthase (n-C12:1), EC 2.3.1.41
   Cis-dec-3-enoyl-[acyl-carrier protein] (n-C10:1) + H+ + Malonyl-[acyl-carrier protein] -> 3-oxo-cis-dodec-5-enoyl-[acyl-carrier protein] + Acyl carrier protein + CO2  (cytosol)
   Genes: SEED_fig_6666666_304738_peg_1976 or SEED_fig_6666666_304738_peg_2507 or SEED_fig_6666666_304738_peg_475

65. 3-oxoacyl-[acyl-carrier-protein] reductase (n-C12:1), EC 1.1.1.100
   3-oxo-cis-dodec-5-enoyl-[acyl-carrier protein] + H+ + NADPH -> (R)-3-hydroxy-cis-dodec-5-enoyl-[acyl-carrier protein] + NADP+  (cytosol)
   Genes: SEED_fig_6666666_304738_peg_163 or SEED_fig_6666666_304738_peg_178 or SEED_fig_6666666_304738_peg_2640 or SEED_fig_6666666_304738_peg_3376

66. 3-hydroxyacyl-[acyl-carrier-protein] dehydratase (n-C12:1), EC 4.2.1.61
   (R)-3-hydroxy-cis-dodec-5-enoyl-[acyl-carrier protein] -> H2O + Trans-3-cis-5-dodecenoyl-[acyl-carrier protein]  (cytosol)
   Genes: SEED_fig_6666666_304738_peg_1977 or SEED_fig_6666666_304738_peg_2908

67. Enoyl-[acyl-carrier-protein] reductase (NADH) (n-C12:1), EC 1.3.1.9
   H+ + NADH + Trans-3-cis-5-dodecenoyl-[acyl-carrier protein] -> Cis-dodec-5-enoyl-[acyl-carrier protein] (n-C12:1) + NAD+  (cytosol)
   Genes: SEED_fig_6666666_304738_peg_1407 or SEED_fig_6666666_304738_peg_524

68. 3-oxoacyl-[acyl-carrier-protein] synthase (n-C14:1), EC 2.3.1.41
   Cis-dodec-5-enoyl-[acyl-carrier protein] (n-C12:1) + H+ + Malonyl-[acyl-carrier protein] -> 3-oxo-cis-myristol-7-eoyl-[acyl-carrier protein] + Acyl carrier protein + CO2  (cytosol)
   Genes: SEED_fig_6666666_304738_peg_1976 or SEED_fig_6666666_304738_peg_2507 or SEED_fig_6666666_304738_peg_475

69. 3-oxoacyl-[acyl-carrier-protein] reductase (n-C14:1), EC 1.1.1.100
   3-oxo-cis-myristol-7-eoyl-[acyl-carrier protein] + H+ + NADPH -> (R)-3-hydroxy-cis-myristol-7-eoyl-[acyl-carrier protein] + NADP+  (cytosol)
   Genes: SEED_fig_6666666_304738_peg_163 or SEED_fig_6666666_304738_peg_178 or SEED_fig_6666666_304738_peg_2640 or SEED_fig_6666666_304738_peg_3376

70. 3-hydroxyacyl-[acyl-carrier-protein] dehydratase (n-C14:1), EC 4.2.1.61
   (R)-3-hydroxy-cis-myristol-7-eoyl-[acyl-carrier protein] -> H2O + Trans-3-cis-7-myristoleoyl-[acyl-carrier protein]  (cytosol)
   Genes: SEED_fig_6666666_304738_peg_1977 or SEED_fig_6666666_304738_peg_2908

71. Enoyl-[acyl-carrier-protein] reductase (NADH) (n-C14:1), EC 1.3.1.9
   H+ + NADH + Trans-3-cis-7-myristoleoyl-[acyl-carrier protein] -> NAD+ + Cis-tetradec-7-enoyl-[acyl-carrier protein] (n-C14:1)  (cytosol)
   Genes: SEED_fig_6666666_304738_peg_1407 or SEED_fig_6666666_304738_peg_524

72. Enoyl-[acyl-carrier-protein] reductase (NADPH) (n-C14:1), EC 1.3.1.10
   H+ + NADPH + Trans-3-cis-7-myristoleoyl-[acyl-carrier protein] -> NADP+ + Cis-tetradec-7-enoyl-[acyl-carrier protein] (n-C14:1)  (cytosol)
   Genes: SEED_fig_6666666_304738_peg_524

73. Enoyl-[acyl-carrier-protein] reductase (NADPH) (n-C12:1), EC 1.3.1.10
   H+ + NADPH + Trans-3-cis-5-dodecenoyl-[acyl-carrier protein] -> Cis-dodec-5-enoyl-[acyl-carrier protein] (n-C12:1) + NADP+  (cytosol)
   Genes: SEED_fig_6666666_304738_peg_524

74. Enoyl-[acyl-carrier-protein] reductase (NADPH) (n-C8:0), EC 2.3.1.86
   H+ + NADPH + Trans-Oct-2-enoyl-[acyl-carrier protein] -> NADP+ + Octanoyl-ACP (n-C8:0ACP)  (cytosol)
   Genes: SEED_fig_6666666_304738_peg_524

75. Enoyl-[acyl-carrier-protein] reductase (NADPH) (n-C6:0), EC 2.3.1.86
   H+ + NADPH + Trans-Hex-2-enoyl-[acyl-carrier protein] -> Hexanoyl-ACP (n-C6:0ACP) + NADP+  (cytosol)
   Genes: SEED_fig_6666666_304738_peg_524

76. Enoyl-[acyl-carrier-protein] reductase (NADPH) (n-C4:0), EC 2.3.1.86
   But-2-enoyl-[acyl-carrier protein] + H+ + NADPH -> Butyryl-ACP (n-C4:0ACP) + NADP+  (cytosol)
   Genes: SEED_fig_6666666_304738_peg_524

77. D-alanine-D-alanine ligase (reversible), EC 6.3.2.4
   2 D-Alanine + ATP <-> ADP + D-Alanyl-D-alanine + H+ + Phosphate  (cytosol)
   Genes: SEED_fig_6666666_304738_peg_2440

78. UDP-N-acetylmuramoyl-L-alanyl-D-glutamyl-meso-2,6-diaminopimeloyl-D-alanyl-D-alanine synthetase, EC 6.3.2.10
   D-Alanyl-D-alanine + ATP + UDP-N-acetylmuramoyl-L-alanyl-D-gamma-glutamyl-meso-2,6-diaminopimelate -> ADP + H+ + Phosphate + UDP-N-acetylmuramoyl-L-alanyl-D-glutamyl-meso-2,6-diaminopimeloyl-D-alanyl-D-alanine  (cytosol)
   Genes: SEED_fig_6666666_304738_peg_2434

79. Phospho-N-acetylmuramoyl-pentapeptide-transferase (meso-2,6-diaminopimelate), EC 2.7.8.13
   Undecaprenyl phosphate + UDP-N-acetylmuramoyl-L-alanyl-D-glutamyl-meso-2,6-diaminopimeloyl-D-alanyl-D-alanine -> Undecaprenyl-diphospho-N-acetylmuramoyl-L-alanyl-D-glutamyl-meso-2,6-diaminopimeloyl-D-alanyl-D-alanine + UMP  (cytosol)
   Genes: SEED_fig_6666666_304738_peg_2435

80. UDP-N-acetylglucosamine-N-acetylmuramyl-(pentapeptide)pyrophosphoryl-undecaprenol N-acetylglucosamine transferase, EC 2.4.1.227
   UDP-N-acetyl-D-glucosamine + Undecaprenyl-diphospho-N-acetylmuramoyl-L-alanyl-D-glutamyl-meso-2,6-diaminopimeloyl-D-alanyl-D-alanine -> H+ + Undecaprenyl-diphospho-N-acetylmuramoyl-(N-acetylglucosamine)-L-ala-D-glu-meso-2,6-diaminopimeloyl-D-ala-D-ala + UDP  (cytosol)
   Genes: SEED_fig_6666666_304738_peg_2438

81. Ethanolamine ammonia-lyase, EC 4.3.1.7
   Ethanolamine -> Acetaldehyde + Ammonium  (cytosol)
   Genes: SEED_fig_6666666_304738_peg_3262 or (SEED_fig_6666666_304738_peg_3261 and SEED_fig_6666666_304738_peg_3262)

82. Fatty-acid-CoA ligase (decanoate transport via vectoral Co-A coupling)
   ATP [cytosol] + CoA [cytosol] + Decanoate (n-C10:0) [periplasm] + H+ [periplasm] -> AMP [cytosol] + Decanoyl-CoA (n-C10:0CoA) [cytosol] + H+ [cytosol] + Diphosphate [cytosol]
   Genes: SEED_fig_6666666_304738_peg_2315 or SEED_fig_6666666_304738_peg_2712 or SEED_fig_6666666_304738_peg_2752 or SEED_fig_6666666_304738_peg_3245 or SEED_fig_6666666_304738_peg_473

83. Fatty-acid-CoA thioesterase (decanoate), EC 3.1.2.2
   Decanoyl-CoA (n-C10:0CoA) + H2O -> CoA + Decanoate (n-C10:0) + H+  (cytosol)
   Genes: SEED_fig_6666666_304738_peg_1614

84. Fatty-acid-CoA ligase (dodecanoate transport via vectoral Co-A coupling)
   ATP [cytosol] + CoA [cytosol] + Dodecanoate (n-C12:0) [periplasm] + H+ [periplasm] -> AMP [cytosol] + Dodecanoyl-CoA (n-C12:0CoA) [cytosol] + H+ [cytosol] + Diphosphate [cytosol]
   Genes: SEED_fig_6666666_304738_peg_2315 or SEED_fig_6666666_304738_peg_2712 or SEED_fig_6666666_304738_peg_2752 or SEED_fig_6666666_304738_peg_3245 or SEED_fig_6666666_304738_peg_473

85. Fatty-acid-CoA thioesterase (dodecanoate), EC 3.1.2.2
   Dodecanoyl-CoA (n-C12:0CoA) + H2O -> CoA + Dodecanoate (n-C12:0) + H+  (cytosol)
   Genes: SEED_fig_6666666_304738_peg_1614

86. Fatty-acid-CoA ligase (tetradecanoate transport via vectoral Co-A coupling)
   ATP [cytosol] + CoA [cytosol] + H+ [periplasm] + Tetradecanoate (n-C14:0) [periplasm] -> AMP [cytosol] + H+ [cytosol] + Diphosphate [cytosol] + Tetradecanoyl-CoA (n-C14:0CoA) [cytosol]
   Genes: SEED_fig_6666666_304738_peg_2315 or SEED_fig_6666666_304738_peg_2712 or SEED_fig_6666666_304738_peg_2752 or SEED_fig_6666666_304738_peg_3245 or SEED_fig_6666666_304738_peg_473

87. Fatty-acid-CoA thioesterase (tetradecanoate), EC 3.1.2.2
   H2O + Tetradecanoyl-CoA (n-C14:0CoA) -> CoA + H+ + Tetradecanoate (n-C14:0)  (cytosol)
   Genes: SEED_fig_6666666_304738_peg_1614 or SEED_fig_6666666_304738_peg_3836

88. Fatty-acid-CoA ligase (tetradecenoate transport via vectoral Co-A coupling)
   ATP [cytosol] + CoA [cytosol] + H+ [periplasm] + Tetradecenoate (n-C14:1) [periplasm] -> AMP [cytosol] + H+ [cytosol] + Diphosphate [cytosol] + Tetradecenoyl-CoA (n-C14:1CoA) [cytosol]
   Genes: SEED_fig_6666666_304738_peg_2315 or SEED_fig_6666666_304738_peg_2752 or SEED_fig_6666666_304738_peg_3245

89. Fatty-acid-CoA thioesterase (tetradecenoate)
   H2O + Tetradecenoyl-CoA (n-C14:1CoA) -> CoA + H+ + Tetradecenoate (n-C14:1)  (cytosol)
   Genes: SEED_fig_6666666_304738_peg_1614

90. Fatty-acid-CoA ligase (hexadecanoate transport via vectoral Co-A coupling)
   ATP [cytosol] + CoA [cytosol] + H+ [periplasm] + Hexadecanoate (n-C16:0) [periplasm] -> AMP [cytosol] + H+ [cytosol] + Palmitoyl-CoA (n-C16:0CoA) [cytosol] + Diphosphate [cytosol]
   Genes: SEED_fig_6666666_304738_peg_2315 or SEED_fig_6666666_304738_peg_2712 or SEED_fig_6666666_304738_peg_2752 or SEED_fig_6666666_304738_peg_3245 or SEED_fig_6666666_304738_peg_473

91. Fatty-acid-CoA thioesterase (hexadecanoate), EC 3.1.2.22
   H2O + Palmitoyl-CoA (n-C16:0CoA) -> CoA + H+ + Hexadecanoate (n-C16:0)  (cytosol)
   Genes: SEED_fig_6666666_304738_peg_1614 or SEED_fig_6666666_304738_peg_3836

92. Fatty-acid-CoA ligase (hexadecenoate transport via vectoral Co-A coupling)
   ATP [cytosol] + CoA [cytosol] + H+ [periplasm] + Hexadecenoate (n-C16:1) [periplasm] -> AMP [cytosol] + H+ [cytosol] + Hexadecenoyl-CoA (n-C16:1CoA) [cytosol] + Diphosphate [cytosol]
   Genes: SEED_fig_6666666_304738_peg_2315 or SEED_fig_6666666_304738_peg_2752 or SEED_fig_6666666_304738_peg_3245

93. Fatty-acid-CoA thioesterase (hexadecenoate)
   H2O + Hexadecenoyl-CoA (n-C16:1CoA) -> CoA + H+ + Hexadecenoate (n-C16:1)  (cytosol)
   Genes: SEED_fig_6666666_304738_peg_1614 or SEED_fig_6666666_304738_peg_3836

94. Fatty-acid-CoA ligase (octadecanoate transport via vectoral Co-A coupling)
   ATP [cytosol] + CoA [cytosol] + H+ [periplasm] + Octadecanoate (n-C18:0) [periplasm] -> AMP [cytosol] + H+ [cytosol] + Diphosphate [cytosol] + Stearoyl-CoA (n-C18:0CoA) [cytosol]
   Genes: SEED_fig_6666666_304738_peg_2315 or SEED_fig_6666666_304738_peg_2752 or SEED_fig_6666666_304738_peg_3245

95. Fatty-acid-CoA thioesterase (octadecanoate), EC 3.1.2.2
   H2O + Stearoyl-CoA (n-C18:0CoA) -> CoA + H+ + Octadecanoate (n-C18:0)  (cytosol)
   Genes: SEED_fig_6666666_304738_peg_1614

96. Fatty-acid-CoA ligase (octadecenoate transport via vectoral Co-A coupling)
   ATP [cytosol] + CoA [cytosol] + H+ [periplasm] + Octadecenoate (n-C18:1) [periplasm] -> AMP [cytosol] + H+ [cytosol] + Octadecenoyl-CoA (n-C18:1CoA) [cytosol] + Diphosphate [cytosol]
   Genes: SEED_fig_6666666_304738_peg_2315 or SEED_fig_6666666_304738_peg_2752 or SEED_fig_6666666_304738_peg_3245

97. Fatty-acid-CoA thioesterase (octadecenoate)
   H2O + Octadecenoyl-CoA (n-C18:1CoA) -> CoA + H+ + Octadecenoate (n-C18:1)  (cytosol)
   Genes: SEED_fig_6666666_304738_peg_1614

98. Fatty-acid-CoA ligase (hexanoate transport via vectoral Co-A coupling)
   ATP [cytosol] + CoA [cytosol] + H+ [periplasm] + Hexanoate (n-C6:0) [periplasm] -> AMP [cytosol] + H+ [cytosol] + Hexanoyl-CoA (n-C6:0CoA) [cytosol] + Diphosphate [cytosol]
   Genes: SEED_fig_6666666_304738_peg_2315 or SEED_fig_6666666_304738_peg_2712 or SEED_fig_6666666_304738_peg_2752 or SEED_fig_6666666_304738_peg_3245 or SEED_fig_6666666_304738_peg_473

99. Fatty-acid-CoA thioesterase (hexanoate)
   H2O + Hexanoyl-CoA (n-C6:0CoA) -> CoA + H+ + Hexanoate (n-C6:0)  (cytosol)
   Genes: SEED_fig_6666666_304738_peg_1614

100. Fatty-acid-CoA ligase (octanoate transport via vectoral Co-A coupling)
   ATP [cytosol] + CoA [cytosol] + H+ [periplasm] + Octanoate (n-C8:0) [periplasm] -> AMP [cytosol] + H+ [cytosol] + Octanoyl-CoA (n-C8:0CoA) [cytosol] + Diphosphate [cytosol]
   Genes: SEED_fig_6666666_304738_peg_2315 or SEED_fig_6666666_304738_peg_2712 or SEED_fig_6666666_304738_peg_2752 or SEED_fig_6666666_304738_peg_3245 or SEED_fig_6666666_304738_peg_473

101. Fatty-acid-CoA thioesterase (octanoate)
   H2O + Octanoyl-CoA (n-C8:0CoA) -> CoA + H+ + Octanoate (n-C8:0)  (cytosol)
   Genes: SEED_fig_6666666_304738_peg_1614

102. Glucosamine-1-phosphate N-acetyltransferase, EC 2.3.1.157
   Acetyl-CoA + D-Glucosamine 1-phosphate -> N-Acetyl-D-glucosamine 1-phosphate + CoA + H+  (cytosol)
   Genes: SEED_fig_6666666_304738_peg_1352 or SEED_fig_6666666_304738_peg_730

103. UDP-N-acetylglucosamine diphosphorylase, EC 2.7.7.23
   N-Acetyl-D-glucosamine 1-phosphate + H+ + UTP -> Diphosphate + UDP-N-acetyl-D-glucosamine  (cytosol)
   Genes: SEED_fig_6666666_304738_peg_1352 or SEED_fig_6666666_304738_peg_730

104. UDP-N-acetylglucosamine 1-carboxyvinyltransferase, EC 2.5.1.7
   Phosphoenolpyruvate + UDP-N-acetyl-D-glucosamine -> Phosphate + UDP-N-acetyl-3-O-(1-carboxyvinyl)-D-glucosamine  (cytosol)
   Genes: SEED_fig_6666666_304738_peg_919

105. UDP-N-acetylenolpyruvoylglucosamine reductase, EC 1.3.1.98
   H+ + NADPH + UDP-N-acetyl-3-O-(1-carboxyvinyl)-D-glucosamine -> NADP+ + UDP-N-acetylmuramate  (cytosol)
   Genes: SEED_fig_6666666_304738_peg_317

106. UDP-N-acetylmuramoyl-L-alanine synthetase, EC 6.3.2.8
   L-Alanine + ATP + UDP-N-acetylmuramate -> ADP + H+ + Phosphate + UDP-N-acetylmuramoyl-L-alanine  (cytosol)
   Genes: SEED_fig_6666666_304738_peg_2439

107. UDP-N-acetylmuramoyl-L-alanyl-D-glutamate synthetase, EC 6.3.2.9
   ATP + D-Glutamate + UDP-N-acetylmuramoyl-L-alanine -> ADP + H+ + Phosphate + UDP-N-acetylmuramoyl-L-alanyl-D-glutamate  (cytosol)
   Genes: SEED_fig_6666666_304738_peg_2436

108. UDP-N-acetylmuramoyl-L-alanyl-D-glutamyl-meso-2,6-diaminopimelate synthetase, EC 6.3.2.13
   Meso-2,6-Diaminoheptanedioate + ATP + UDP-N-acetylmuramoyl-L-alanyl-D-glutamate -> ADP + H+ + Phosphate + UDP-N-acetylmuramoyl-L-alanyl-D-gamma-glutamyl-meso-2,6-diaminopimelate  (cytosol)
   Genes: SEED_fig_6666666_304738_peg_2433

109. UTP-glucose-1-phosphate uridylyltransferase (irreversible), EC 2.7.7.9
   D-Glucose 1-phosphate + H+ + UTP -> Diphosphate + UDPglucose  (cytosol)
   Genes: SEED_fig_6666666_304738_peg_400

110. UDPglucose 6-dehydrogenase, EC 1.1.1.22
   H2O + 2 NAD+ + UDPglucose -> 3 H+ + 2 NADH + UDP-D-glucuronate  (cytosol)
   Genes: SEED_fig_6666666_304738_peg_349

111. Glutamine-fructose-6-phosphate transaminase, EC 2.6.1.16
   D-Fructose 6-phosphate + L-Glutamine -> D-Glucosamine 6-phosphate + L-Glutamate  (cytosol)
   Genes: SEED_fig_6666666_304738_peg_1353

112. Phosphoglucosamine mutase, EC 5.4.2.10
   D-Glucosamine 1-phosphate <-> D-Glucosamine 6-phosphate  (cytosol)
   Genes: SEED_fig_6666666_304738_peg_1865

113. Glutamate racemase, EC 5.1.1.3
   D-Glutamate <-> L-Glutamate  (cytosol)
   Genes: SEED_fig_6666666_304738_peg_2623

114. Myo-inositol 1-phosphatase, EC 3.1.3.25
   H2O + 1D-myo-Inositol 1-phosphate -> Myo-Inositol + Phosphate  (cytosol)
   Genes: SEED_fig_6666666_304738_peg_1693

115. DTDP-4-dehydrorhamnose reductase, EC 1.1.1.133
   DTDP-4-dehydro-6-deoxy-L-mannose + H+ + NADPH -> DTDP-L-rhamnose + NADP+  (cytosol)
   Genes: SEED_fig_6666666_304738_peg_2505

116. Undecaprenyl-diphosphatase
   H2O + Undecaprenyl diphosphate -> H+ + Phosphate + Undecaprenyl phosphate  (cytosol)
   Genes: SEED_fig_6666666_304738_peg_1560

117. Undecaprenyl-diphosphatase (periplasm)
   H2O + Undecaprenyl diphosphate -> H+ + Phosphate + Undecaprenyl phosphate  (extracellular space)
   Genes: SEED_fig_6666666_304738_peg_1560

118. GDP-mannose phyrophosphatase, EC 3.6.1.21
   GDP-D-mannose + H2O -> GMP + 2 H+ + D-Mannose 1-phosphate  (cytosol)

119. Mannose-1-phosphate guanylyltransferase (GDP), EC 2.7.7.22
   GDP + H+ + D-Mannose 1-phosphate -> GDP-D-mannose + Phosphate  (cytosol)
   Genes: SEED_fig_6666666_304738_peg_1682 or SEED_fig_6666666_304738_peg_3518

Genes: SEED_fig_6666666_304738_peg_1977, SEED_fig_6666666_304738_peg_2908, SEED_fig_6666666_304738_peg_163, SEED_fig_6666666_304738_peg_178, SEED_fig_6666666_304738_peg_2640, SEED_fig_6666666_304738_peg_3376, SEED_fig_6666666_304738_peg_165, SEED_fig_6666666_304738_peg_1976, SEED_fig_6666666_304738_peg_2507, SEED_fig_6666666_304738_peg_475, SEED_fig_6666666_304738_peg_1337, SEED_fig_6666666_304738_peg_164, SEED_fig_6666666_304738_peg_3329, SEED_fig_6666666_304738_peg_2440, SEED_fig_6666666_304738_peg_1407, SEED_fig_6666666_304738_peg_524, SEED_fig_6666666_304738_peg_3262, SEED_fig_6666666_304738_peg_3261, SEED_fig_6666666_304738_peg_623, SEED_fig_6666666_304738_peg_2821, SEED_fig_6666666_304738_peg_1614, SEED_fig_6666666_304738_peg_3836, SEED_fig_6666666_304738_peg_2315, SEED_fig_6666666_304738_peg_2712, SEED_fig_6666666_304738_peg_2752, SEED_fig_6666666_304738_peg_3245, SEED_fig_6666666_304738_peg_473, SEED_fig_6666666_304738_peg_1352, SEED_fig_6666666_304738_peg_730, SEED_fig_6666666_304738_peg_400, SEED_fig_6666666_304738_peg_1353, SEED_fig_6666666_304738_peg_2623, SEED_fig_6666666_304738_peg_1682, SEED_fig_6666666_304738_peg_3518, SEED_fig_6666666_304738_peg_1693, SEED_fig_6666666_304738_peg_2435, SEED_fig_6666666_304738_peg_1865, SEED_fig_6666666_304738_peg_2505, SEED_fig_6666666_304738_peg_2433, SEED_fig_6666666_304738_peg_919, SEED_fig_6666666_304738_peg_2438, SEED_fig_6666666_304738_peg_2436, SEED_fig_6666666_304738_peg_2439, SEED_fig_6666666_304738_peg_317, SEED_fig_6666666_304738_peg_1560, SEED_fig_6666666_304738_peg_349, SEED_fig_6666666_304738_peg_2434

Subsystem: Cell Envelope Biosynthesis